1019.50 (emmamglass/Bacterial_Pathogens_GENRE_Database): Glutathione metabolism
Organism: Capnocytophaga sputigena
7 reactions and 9 genes.
The model file names no subsystems; reactions are grouped by the subsystem or pathway that their identifiers have in BiGG, VMH, KEGG or MetaCyc, so a group may be only a fragment of its pathway.
Gene identifiers with a prefix, such as cspu:CGC55_10775, appear to be sequence matches in KEGG and can belong to other species.

reaction | equation | compartment | EC | gene rule | PMID
Isocitrate Dehydrogenase (Nadp+) | NADP + Isocitrate → NADPH + CO2 + 2-Oxoglutarate | cytosol | 1.1.1.42 | cspu:CGC55_10775 | -
(5-Glutamyl)-peptide:amino-acid 5-glutamyltransferase | R-S-Glutathione + H2O ⇌ R-S-Cysteinylglycine + L-Glutamate | cytosol | 2.3.2.2 | cspu:CGC55_12865 or roo:G5S37_31785 | -
Glutathione Gamma-Glutamylaminopeptidase | H2O + GSH ⇌ L-Glutamate + Cys-Gly | cytosol | 2.3.2.2, 3.4.19.13 | cspu:CGC55_12865 or roo:G5S37_31785 | -
L-cysteinylglycine dipeptidase | Cys-Gly + H2O ⇌ Glycine + L-Cysteine | cytosol | 3.4.11.1, 3.4.11.2, 3.4.11.23 | cspu:CGC55_04260 or nii:Nit79A3_1360 or cspu:CGC55_01470 or asx:CDL62_03600 or lvn:BWR22_06950 | -
Cytosol Aminopeptidase | R-S-Cysteinylglycine + H2O ⇌ R-S-Alanine + Glycine | cytosol | 3.4.11.1, 3.4.11.2, 3.4.11.23 | cspu:CGC55_04260 or nii:Nit79A3_1360 or cspu:CGC55_01470 or asx:CDL62_03600 or lvn:BWR22_06950 | -
Glutathione:L-Amino-Acid 5-Glutamyltransferase | L-Amino acid + GSH ⇌ (5-L-Glutamyl)-L-amino acid + Cys-Gly | cytosol | 2.3.2.2 | cspu:CGC55_12865 or roo:G5S37_31785 | -
GLUTATHIONE PEROXIDASE 6 | H2O2 + 2 GSH → 2 H2O + Oxidized glutathione | cytosol | 1.11.1.9 | cspu:CGC55_05320 | -